One subsystem of Serinicoccus-marinus (paromita98/RECONSTRUCTION-OF-GENOME-SCALE-METABOLIC-MODEL), a genome-scale metabolic model of Serinicoccus marinus: 6 reactions.

1. Trehalose-6-phosphate phosphohydrolase, EC 3.1.3.12
   H2O + Trehalose 6-phosphate => Phosphate + TRHL  (cytosol)
   KEGG R02778, R06228; MetaNetX MNXR104926

2. 6-O-mycolyl-trehalose-6-phosphatase, EC 3.1.3.12
   H2O + 6-O-mycolyl-trehalose-6-phosphate-c0 => Phosphate + alpha,alpha'-Trehalose 6-mycolate  (cytosol)

3. 6-O-cis-methoxy-mycolyl-trehalose-6-phosphatase, EC 3.1.3.12
   H2O + 6-O-cis-methoxy-mycolyl-trehalose 6-phosphate => Phosphate + trehalose-cis-methoxy-mono-mycolate  (cytosol)

4. 6-O-trans-methoxy-mycolyl-trehalose-6-phosphatase, EC 3.1.3.12
   H2O + 6-O-trans-methoxy-mycolyl-trehalose 6-phosphate => Phosphate + trehalose-trans-methoxy-mono-mycolate  (cytosol)

5. 6-O-cis-keto-mycolyl-trehalose-6-phosphatase, EC 3.1.3.12
   H2O + 6-O-cis-keto-mycolyl-trehalose 6-phosphate => Phosphate + trehalose-cis-keto-mono-mycolate  (cytosol)

6. 6-O-trans-keto-mycolyl-trehalose-6-phosphatase, EC 3.1.3.12
   H2O + 6-O-trans-keto-mycolyl-trehalose 6-phosphate => Phosphate + trehalose-trans-keto-mono-mycolate  (cytosol)

Subsystem: trehalose biosynthesis III